Pentose phosphate pathway - Thalassospira sp. B30-1
KEGG pathway thad00030
Organism: Thalassospira sp. B30-1 (Prokaryotes > Bacteria > Alphaproteobacteria > Thalassospira)
The steps and any description are KEGG's general ones. This genome's genes are matched to them by orthology.
Only part of this genome's gene assignments is listed here.
Class: Metabolism > Carbohydrate metabolism

Pentose phosphate pathway, non-oxidative phase, fructose-6P => ribose-5P (module M00007, complete in this genome):
1. D-Fructose 6-phosphate + D-Glyceraldehyde 3-phosphate <=> D-Erythrose 4-phosphate + D-Xylulose 5-phosphate (R01067, EC 2.2.1.1). Catalysed by transketolase: tkt (IT971_06860).
2. D-Erythrose 4-phosphate + D-Fructose 6-phosphate <=> Sedoheptulose 7-phosphate + D-Glyceraldehyde 3-phosphate. Sedoheptulose 7-phosphate + D-Glyceraldehyde 3-phosphate <=> D-Erythrose 4-phosphate + D-Fructose 6-phosphate (R08575, EC 2.2.1.2). Catalysed by transaldolase: fsa (IT971_01160).
3. Sedoheptulose 7-phosphate + D-Glyceraldehyde 3-phosphate <=> D-Ribose 5-phosphate + D-Xylulose 5-phosphate (R01641, EC 2.2.1.1). Catalysed by transketolase: tkt.
4. D-Xylulose 5-phosphate <=> D-Ribulose 5-phosphate. Reaction R01529.
5. D-Ribulose 5-phosphate <=> D-Ribose 5-phosphate. D-Ribose 5-phosphate <=> D-Ribulose 5-phosphate (R01056, EC 5.3.1.6). Catalysed by ribose 5-phosphate isomerase B: rpiB (IT971_10650).

Entner-Doudoroff pathway, glucose-6P => glyceraldehyde-3P + pyruvate (module M00008, complete in this genome):
1. beta-D-Glucose 6-phosphate => D-Glucono-1,5-lactone 6-phosphate. beta-D-Glucose 6-phosphate + NADP+ <=> D-Glucono-1,5-lactone 6-phosphate + NADPH + H+ (R02736, EC 1.1.1.363, 1.1.1.49). Catalysed by glucose-6-phosphate 1-dehydrogenase: zwf (IT971_05505).
2. D-Glucono-1,5-lactone 6-phosphate => 6-Phospho-D-gluconate. D-Glucono-1,5-lactone 6-phosphate + H2O <=> 6-Phospho-D-gluconate (R02035, EC 3.1.1.31). Catalysed by 6-phosphogluconolactonase: pgl (IT971_05510).
3. 6-Phospho-D-gluconate => 2-Dehydro-3-deoxy-6-phospho-D-gluconate. Reaction R02036.
4. 2-Dehydro-3-deoxy-6-phospho-D-gluconate <=> D-Glyceraldehyde 3-phosphate + Pyruvate. Reaction R05605.

Pentose phosphate pathway (Pentose phosphate cycle) (module M00004, partly present):
1. beta-D-Glucose 6-phosphate => D-Glucono-1,5-lactone 6-phosphate. Reaction R02736 (zwf), as in step 1 of module M00008. Alternatively: beta-D-Glucose 6-phosphate + NAD+ <=> D-Glucono-1,5-lactone 6-phosphate + NADH + H+ (R10907, EC 1.1.1.363). Catalysed by glucose-6-phosphate 1-dehydrogenase: zwf.
2. D-Glucono-1,5-lactone 6-phosphate => 6-Phospho-D-gluconate. Reaction R02035 (pgl), as in step 2 of module M00008.
3. 6-Phospho-D-gluconate => D-Ribulose 5-phosphate. Reaction R01528 or R10221.
4. D-Ribulose 5-phosphate <=> D-Xylulose 5-phosphate. Reaction R01529.
5. From the product of step 3: D-Ribulose 5-phosphate <=> D-Ribose 5-phosphate. Reaction R01056 (rpiB), as in step 5 of module M00007.
6. D-Ribose 5-phosphate + D-Xylulose 5-phosphate <=> Sedoheptulose 7-phosphate + D-Glyceraldehyde 3-phosphate. Reaction R01641 (tkt), as in step 3 of module M00007.
7. Sedoheptulose 7-phosphate + D-Glyceraldehyde 3-phosphate <=> D-Erythrose 4-phosphate + D-Fructose 6-phosphate. Reaction R08575 (fsa), as in step 2 of module M00007.
8. D-Erythrose 4-phosphate + D-Xylulose 5-phosphate <=> D-Fructose 6-phosphate + D-Glyceraldehyde 3-phosphate. Reaction R01067 (tkt), as in step 1 of module M00007.
9. D-Fructose 6-phosphate <=> alpha-D-Glucose 6-phosphate. alpha-D-Glucose 6-phosphate <=> D-Fructose 6-phosphate (R13199, EC 5.3.1.9). Catalysed by glucose-6-phosphate isomerase: pgi (IT971_11390).
10. alpha-D-Glucose 6-phosphate <=> beta-D-Glucose 6-phosphate (R02739, EC 5.3.1.9). Catalysed by glucose-6-phosphate isomerase: pgi.

Further reactions:
D-Fructose 1,6-bisphosphate <=> D-Glyceraldehyde 3-phosphate. D-Fructose 1,6-bisphosphate <=> Glycerone phosphate + D-Glyceraldehyde 3-phosphate (R01068, EC 4.1.2.13). Catalysed by fructose-bisphosphate aldolase, class II: fbaA (IT971_10050).
D-Fructose 1,6-bisphosphate => D-Fructose 6-phosphate. D-Fructose 1,6-bisphosphate + H2O <=> D-Fructose 6-phosphate + Orthophosphate (R00762, EC 3.1.3.11). Catalysed by fructose-1,6-bisphosphatase II / sedoheptulose-1,7-bisphosphatase: glpX (IT971_07795).
alpha-D-Glucose 6-phosphate <=> beta-D-Fructose 6-phosphate (R02740, EC 5.3.1.9). Catalysed by glucose-6-phosphate isomerase: pgi.
D-Ribose <=> D-Ribose 5-phosphate. ATP + D-Ribose <=> ADP + D-Ribose 5-phosphate (R01051, EC 2.7.1.15). Catalysed by ribokinase: rbsK (IT971_18800).
alpha-D-Ribose 1-phosphate <=> D-Ribose 5-phosphate (R01057, EC 5.4.2.7). Catalysed by phosphopentomutase: IT971_10210.
2-Deoxy-D-ribose 1-phosphate <=> 2-Deoxy-D-ribose 5-phosphate (R02749, EC 5.4.2.7). Catalysed by phosphopentomutase: IT971_10210.
2-Deoxy-D-ribose 5-phosphate <=> D-Glyceraldehyde 3-phosphate. 2-Deoxy-D-ribose 5-phosphate <=> D-Glyceraldehyde 3-phosphate + Acetaldehyde (R01066, EC 4.1.2.4). Catalysed by deoxyribose-phosphate aldolase: deoC (IT971_10215), deoC (IT971_18445).
Deoxyribose <=> 2-Deoxy-D-ribose 5-phosphate. 2-Deoxy-D-ribose 5-phosphate + ADP <=> Deoxyribose + ATP (R02750, EC 2.7.1.15, 2.7.1.229). Catalysed by ribokinase: rbsK; deoxyribokinase: rbsK (IT971_18475).
D-Ribose 1,5-bisphosphate => 5-Phospho-alpha-D-ribose 1-diphosphate. D-Ribose 1,5-bisphosphate + ATP <=> 5-Phospho-alpha-D-ribose 1-diphosphate + ADP (R06836, EC 2.7.4.23). Catalysed by ribose 1,5-bisphosphokinase: phnN (IT971_00800).

Modules complete in this genome:
Pentose phosphate pathway, non-oxidative phase, fructose-6P => ribose-5P (M00007)
Entner-Doudoroff pathway, glucose-6P => glyceraldehyde-3P + pyruvate (M00008)
